Aliivibrio_sp_A11_bc57_testmultiplegenomes (TheMEMOLab/SalmonMicrobialGenomeAtlas_SMGA): Tyrosine metabolism
Organism: an organism or community that the file does not name
8 reactions and 10 genes.

reaction | equation | compartment | EC | gene rule | PMID
5 carboxymethyl 2 hydroxymuconate delta isomerase | 5-Carboxymethyl-2-hydroxymuconate ⇌ 5-Carboxy-2-oxohept-3-enedioate | cytosol | - | Aliivibrio_sp._A11_bc57__testmultiplegenomes.RAST.CDS.2066 | -
2,4-dihydroxyhept-2-ene-1,7-dioic acid aldolase | 2,4-Dihydroxyhept-2-enedioate → Pyruvate + Succinic semialdehyde | cytosol | 4.1.2, 4.1.2.52 | Aliivibrio_sp._A11_bc57__testmultiplegenomes.RAST.CDS.4097 | -
Arogenate dehydrogenase (NAD+) | L-Arogenate + NAD+ ⇌ CO2 + NADH + L-tyrosine | cytosol | - | Aliivibrio_sp._A11_bc57__testmultiplegenomes.RAST.CDS.1695 | -
2-iminoacetate synthase | S-Adenosyl-L-methionine + NADPH + L-tyrosine ⇌ 5-Deoxyadenosine + H+ + Iminoglycine + L-methionine + NADP+ + p-Cresol | cytosol | - | Aliivibrio_sp._A11_bc57__testmultiplegenomes.RAST.CDS.2222 | -
Tyrosine Transaminase | 2-Oxoglutarate + L-tyrosine ⇌ 3-(4-hydroxyphenyl)pyruvate + L-glutamate | cytosol | 2.6.1.1, 2.6.1.5, 2.6.1.57 | (Aliivibrio_sp._A11_bc57__testmultiplegenomes.RAST.CDS.3323 or Aliivibrio_sp._A11_bc57__testmultiplegenomes.RAST.CDS.593 or Aliivibrio_sp._A11_bc57__testmultiplegenomes.RAST.CDS.2762) or Aliivibrio_sp._A11_bc57__testmultiplegenomes.RAST.CDS.1209 | -
prephenate dehydrogenase | NAD+ + Prephenate → 3-(4-hydroxyphenyl)pyruvate + CO2 + NADH | cytosol | 1.3.1.12 | Aliivibrio_sp._A11_bc57__testmultiplegenomes.RAST.CDS.1695 or Aliivibrio_sp._A11_bc57__testmultiplegenomes.RAST.CDS.248 | -
PrephenateNADP+ oxidoreductase(decarboxylating) | NADP+ + Prephenate → 3-(4-hydroxyphenyl)pyruvate + CO2 + NADPH | cytosol | 1.3.1.13 | Aliivibrio_sp._A11_bc57__testmultiplegenomes.RAST.CDS.1695 | -
S-Formylglutathione Hydralase | S-formylglutathionate(1-) + H2O → Formate + Reduced glutathione + H+ | cytosol | - | Aliivibrio_sp._A11_bc57__testmultiplegenomes.RAST.CDS.1614 | -

Genes: Aliivibrio_sp._A11_bc57__testmultiplegenomes.RAST.CDS.2222, Aliivibrio_sp._A11_bc57__testmultiplegenomes.RAST.CDS.2066, Aliivibrio_sp._A11_bc57__testmultiplegenomes.RAST.CDS.4097, Aliivibrio_sp._A11_bc57__testmultiplegenomes.RAST.CDS.1695, Aliivibrio_sp._A11_bc57__testmultiplegenomes.RAST.CDS.248, Aliivibrio_sp._A11_bc57__testmultiplegenomes.RAST.CDS.1614, Aliivibrio_sp._A11_bc57__testmultiplegenomes.RAST.CDS.3323, Aliivibrio_sp._A11_bc57__testmultiplegenomes.RAST.CDS.593, Aliivibrio_sp._A11_bc57__testmultiplegenomes.RAST.CDS.2762, Aliivibrio_sp._A11_bc57__testmultiplegenomes.RAST.CDS.1209